2702.338 (emmamglass/bacterialvaginosis_interactions): Fructose and mannose metabolism
Organism: Gardnerella vaginalis
5 reactions and 5 genes.
The model file names no subsystems; reactions are grouped by the subsystem or pathway that their identifiers have in BiGG, VMH, KEGG or MetaCyc, so a group may be only a fragment of its pathway.
Gene identifiers with a prefix, such as gva:HMPREF0424_0462, appear to be sequence matches in KEGG and can belong to other species.

1. ATP:D-fructose 6-phosphotransferase (rxn32658_c), EC 2.7.1.1, 2.7.1.4
   ATP + D-Fructose <=> ADP + H+ + 6-O-phosphonato-beta-D-fructofuranose  (cytosol)
   Genes: gva:HMPREF0424_0462

2. Protein-N(pai)-phosphohistidine:sugar N(pai)-phosphotransferase (rxn06224_c), EC 2.7.1.69
   D-Mannitol + Protein N-pros-phosphohistidine <=> 1-O-phosphonato-D-mannitol + Protein histidine  (cytosol)
   Genes: dat:HRM2_08670

3. D-Fructose 1-phosphate D-glyceraldehyde-3-phosphate-lyase (rxn38459_c), EC 4.1.2.13
   D-fructose-1-phosphate <=> D-Glyceraldehyde + Glycerone-phosphate  (cytosol)
   Genes: gva:HMPREF0424_0114

4. D-Mannose 6-phosphate 1,6-phosphomutase (rxn32754_c), EC 5.4.2.8
   D-Mannose1-phosphate <=> D-mannose-6-phosphate  (cytosol)
   Genes: fsl:EJO69_03760

5. Mannose-1-Phosphate Guanylyltransferase (rxn33633_c), EC 2.7.7.13
   GTP + D-Mannose1-phosphate => PPi + GDP-mannose  (cytosol)
   Genes: ful:C4N20_04100

Genes: gva:HMPREF0424_0462, dat:HRM2_08670, gva:HMPREF0424_0114, fsl:EJO69_03760, ful:C4N20_04100